A KEGG organism pathway
Organism: Candidatus Kaiserbacteria bacterium NC_groundwater_79_Ag_B-0.1um_58_26 (Prokaryotes > Bacteria > Bacteria incertae sedis > Bacteria candidate phyla)
Derived from the reference map by orthology, which does not show that the pathway is active here.

## Reaction sequence 1 (genes listed for only part of it)
(1) CO2 + D-Ribulose 1,5-bisphosphate => 3-Phospho-D-glycerate. Reaction R00024. No gene is listed for this step.
(2) 3-Phospho-D-glycerate <=> 3-Phospho-D-glyceroyl phosphate. ATP + 3-Phospho-D-glycerate <=> ADP + 3-Phospho-D-glyceroyl phosphate (R01512, EC 2.7.2.3). Catalysed by phosphoglycerate kinase: pgk (HYS26_00925).
(3) 3-Phospho-D-glyceroyl phosphate <=> D-Glyceraldehyde 3-phosphate. D-Glyceraldehyde 3-phosphate + Orthophosphate + NAD+ <=> 3-Phospho-D-glyceroyl phosphate + NADH + H+ (R01061, EC 1.2.1.12). Catalysed by glyceraldehyde 3-phosphate dehydrogenase (phosphorylating): gap (HYS26_04510).
(4) D-Glyceraldehyde 3-phosphate <=> Glycerone phosphate (R01015, EC 5.3.1.1). Catalysed by triosephosphate isomerase (TIM): HYS26_00920.
(5) D-Glyceraldehyde 3-phosphate + Glycerone phosphate <=> D-Fructose 1,6-bisphosphate. D-Fructose 1,6-bisphosphate <=> Glycerone phosphate + D-Glyceraldehyde 3-phosphate (R01068, EC 4.1.2.13). Catalysed by fructose-bisphosphate aldolase, class I: HYS26_03340.
(6) D-Fructose 1,6-bisphosphate => D-Fructose 6-phosphate. D-Fructose 1,6-bisphosphate + H2O <=> D-Fructose 6-phosphate + Orthophosphate (R00762, EC 3.1.3.11). Catalysed by fructose-1,6-bisphosphatase II: glpX (HYS26_03335).
(7) D-Fructose 6-phosphate + D-Glyceraldehyde 3-phosphate <=> D-Erythrose 4-phosphate + D-Xylulose 5-phosphate (R01067, EC 2.2.1.1). Catalysed by transketolase: HYS26_04465, HYS26_04470.
(8) D-Erythrose 4-phosphate + Glycerone phosphate => Sedoheptulose 1,7-bisphosphate. Sedoheptulose 1,7-bisphosphate <=> Glycerone phosphate + D-Erythrose 4-phosphate (R01829, EC 4.1.2.13). Catalysed by fructose-bisphosphate aldolase, class I: HYS26_03340.
(9) From the product of step 7: D-Erythrose 4-phosphate + D-Fructose 6-phosphate <=> Sedoheptulose 7-phosphate + D-Glyceraldehyde 3-phosphate. Reaction R08575. No gene is listed for this step.
(10) From the product of step 8: Sedoheptulose 1,7-bisphosphate => Sedoheptulose 7-phosphate. Reaction R01845. No gene is listed for this step.
(11) Sedoheptulose 7-phosphate + D-Glyceraldehyde 3-phosphate <=> D-Ribose 5-phosphate + D-Xylulose 5-phosphate (R01641, EC 2.2.1.1). Catalysed by transketolase: HYS26_04465, HYS26_04470.
(12) D-Ribose 5-phosphate <=> D-Ribulose 5-phosphate (R01056, EC 5.3.1.6). Catalysed by ribose 5-phosphate isomerase B: HYS26_04505.
(13) From the product of step 11: D-Xylulose 5-phosphate <=> D-Ribulose 5-phosphate. D-Ribulose 5-phosphate <=> D-Xylulose 5-phosphate (R01529, EC 5.1.3.1). Catalysed by ribulose-phosphate 3-epimerase: HYS26_04500.
(14) D-Ribulose 5-phosphate => D-Ribulose 1,5-bisphosphate. Reaction R01523. No gene is listed for this step.

## Reaction sequence 2 (genes listed for only part of it)
(1) beta-D-Glucose 6-phosphate => D-Glucono-1,5-lactone 6-phosphate. beta-D-Glucose 6-phosphate + NADP+ <=> D-Glucono-1,5-lactone 6-phosphate + NADPH + H+ (R02736, EC 1.1.1.363, 1.1.1.49). Catalysed by glucose-6-phosphate 1-dehydrogenase: zwf (HYS26_03655). Alternatively: beta-D-Glucose 6-phosphate + NAD+ <=> D-Glucono-1,5-lactone 6-phosphate + NADH + H+ (R10907, EC 1.1.1.363). Catalysed by glucose-6-phosphate 1-dehydrogenase: zwf.
(2) D-Glucono-1,5-lactone 6-phosphate => 6-Phospho-D-gluconate. Reaction R02035. No gene is listed for this step.
(3) 6-Phospho-D-gluconate => D-Ribulose 5-phosphate. 6-Phospho-D-gluconate + NADP+ <=> D-Ribulose 5-phosphate + CO2 + NADPH + H+ (R01528, EC 1.1.1.44). Catalysed by 6-phosphogluconate dehydrogenase: gnd (HYS26_03650). Alternatively: 6-Phospho-D-gluconate + NAD+ <=> D-Ribulose 5-phosphate + CO2 + NADH + H+ (R10221, EC 1.1.1.343). Catalysed by 6-phosphogluconate dehydrogenase: gnd.
(4) D-Ribulose 5-phosphate <=> D-Xylulose 5-phosphate. Reaction R01529 (HYS26_04500), as in step 13 of reaction sequence 1.
(5) From the product of step 3: D-Ribulose 5-phosphate <=> D-Ribose 5-phosphate. Reaction R01056 (HYS26_04505), as in step 12 of reaction sequence 1.
(6) D-Ribose 5-phosphate + D-Xylulose 5-phosphate <=> Sedoheptulose 7-phosphate + D-Glyceraldehyde 3-phosphate. Reaction R01641 (HYS26_04465, HYS26_04470), as in step 11 of reaction sequence 1.
(7) Sedoheptulose 7-phosphate + D-Glyceraldehyde 3-phosphate <=> D-Erythrose 4-phosphate + D-Fructose 6-phosphate. Reaction R08575. No gene is listed for this step.
(8) D-Erythrose 4-phosphate + D-Xylulose 5-phosphate <=> D-Fructose 6-phosphate + D-Glyceraldehyde 3-phosphate. Reaction R01067 (HYS26_04465, HYS26_04470), as in step 7 of reaction sequence 1.
(9) D-Fructose 6-phosphate <=> alpha-D-Glucose 6-phosphate. alpha-D-Glucose 6-phosphate <=> D-Fructose 6-phosphate (R13199, EC 5.3.1.9). Catalysed by glucose-6-phosphate isomerase, archaeal: HYS26_03425.
(10) alpha-D-Glucose 6-phosphate <=> beta-D-Glucose 6-phosphate (R02739, EC 5.3.1.9). Catalysed by glucose-6-phosphate isomerase, archaeal: HYS26_03425.

## Reaction sequence 3 (genes listed for only part of it)
(1) alpha-D-Glucose => alpha-D-Glucose 6-phosphate. Reaction R01786 or R02189 or R09085. No gene is listed for this step.
(2) alpha-D-Glucose 6-phosphate <=> D-Fructose 6-phosphate. Reaction R13199 (HYS26_03425), as in step 9 of reaction sequence 2.
(3) D-Fructose 6-phosphate => D-Fructose 1,6-bisphosphate. Reaction R00756 or R05805. No gene is listed for this step.
(4) D-Fructose 1,6-bisphosphate <=> Glycerone phosphate + D-Glyceraldehyde 3-phosphate. Reaction R01068 (HYS26_03340), as in step 5 of reaction sequence 1.
(5) Glycerone phosphate <=> D-Glyceraldehyde 3-phosphate. Reaction R01015 (HYS26_00920), as in step 4 of reaction sequence 1.
(6) D-Glyceraldehyde 3-phosphate <=> 3-Phospho-D-glyceroyl phosphate. Reaction R01061 (gap), as in step 3 of reaction sequence 1.
(7) 3-Phospho-D-glyceroyl phosphate <=> 3-Phospho-D-glycerate. Reaction R01512 (pgk), as in step 2 of reaction sequence 1.
(8) 3-Phospho-D-glycerate <=> 2-Phospho-D-glycerate. 2-Phospho-D-glycerate <=> 3-Phospho-D-glycerate (R01518, EC 5.4.2.11). Catalysed by 2,3-bisphosphoglycerate-dependent phosphoglycerate mutase: HYS26_03780; 2,3-bisphosphoglycerate-dependent phosphoglycerate mutase: HYS26_03540.
(9) 2-Phospho-D-glycerate <=> Phosphoenolpyruvate. 2-Phospho-D-glycerate <=> Phosphoenolpyruvate + H2O (R00658, EC 4.2.1.11). Catalysed by enolase 1/2/3: eno (HYS26_03790).
(10) Phosphoenolpyruvate => Pyruvate. Reaction R00200. No gene is listed for this step.

## Further reactions
* Pyruvate => Phosphoenolpyruvate. ATP + Pyruvate + H2O <=> AMP + Phosphoenolpyruvate + Orthophosphate (R00199, EC 2.7.9.2). Catalysed by pyruvate, water dikinase: ppsA (HYS26_02560).
* Phosphoenolpyruvate => Oxaloacetate. Orthophosphate + Oxaloacetate <=> H2O + Phosphoenolpyruvate + CO2 (R00345, EC 4.1.1.31). Catalysed by phosphoenolpyruvate carboxylase: ppcA (HYS26_00205).
* Glycine => L-Serine. 5,10-Methylenetetrahydrofolate + Glycine + H2O <=> Tetrahydrofolate + L-Serine (R00945, EC 2.1.2.1). Catalysed by glycine hydroxymethyltransferase: HYS26_02360.
* (S)-Malate <=> Pyruvate. (S)-Malate + NAD+ <=> Pyruvate + CO2 + NADH + H+ (R00214, EC 1.1.1.38). Catalysed by malate dehydrogenase (oxaloacetate-decarboxylating): HYS26_01425.
* L-Serine => O-Acetyl-L-serine. L-Serine + Acetyl-CoA <=> O-Acetyl-L-serine + CoA (R00586, EC 2.3.1.30). Catalysed by serine O-acetyltransferase: HYS26_04645.
* D-Ribose 5-phosphate <=> 5-Phospho-alpha-D-ribose 1-diphosphate. ATP + D-Ribose 5-phosphate <=> AMP + 5-Phospho-alpha-D-ribose 1-diphosphate (R01049, EC 2.7.6.1). Catalysed by ribose-phosphate pyrophosphokinase: HYS26_02740.
* 2-Oxoglutarate <=> L-Glutamate. L-Glutamate + NADP+ + H2O <=> 2-Oxoglutarate + Ammonia + NADPH + H+ (R00248, EC 1.4.1.3). Catalysed by glutamate dehydrogenase (NAD(P)+): HYS26_03635.
* alpha-D-Glucose 6-phosphate <=> beta-D-Fructose 6-phosphate (R02740, EC 5.3.1.9). Catalysed by glucose-6-phosphate isomerase, archaeal: HYS26_03425.

Name of this pathway: Carbon metabolism - Candidatus Kaiserbacteria bacterium NC_groundwater_79_Ag_B-0.1um_58_26
KEGG pathway kbn01200
Class: Pathway map

Carbon metabolism is the most basic aspect of life. This map presents an overall view of central carbon metabolism, where the number of carbons is shown for each compound denoted by a circle, excluding a cofactor (CoA, CoM, THF, or THMPT) that is replaced by an asterisk. The map contains carbon utilization pathways of glycolysis (map00010), pentose phosphate pathway (map00030), and citrate cycle (map00020), and six known carbon fixation pathways (map00710 and map00720) as well as some pathways of methane metabolism (map00680). The six carbon fixation pathways are: (1) reductive pentose phosphate cycle (Calvin cycle) in plants and cyanobacteria that perform oxygenic photosynthesis, (2) reductive citrate cycle in photosynthetic green sulfur bacteria and some chemolithoautotrophs, (3) 3-hydroxypropionate bi-cycle in photosynthetic green nonsulfur bacteria, two variants of 4-hydroxybutyrate pathways in Crenarchaeota called (4) hydroxypropionate-hydroxybutyrate cycle and (5) dicarboxylate-hydroxybutyrate cycle, and (6) reductive acetyl-CoA pathway in methanogenic bacteria.

## Modules complete in this genome
* PRPP biosynthesis, ribose-5P => PRPP (M00005)
